Reactions with no subsystem in Salinibacter ruber (strain DSM 13855 / M31) (part 1 of 4)
Subsystem of Path2Models BMID000000141040, a genome-scale metabolic model of Salinibacter ruber (strain DSM 13855 / M31). It holds 609 reactions and 378 genes.

1. 2-Acetolactate pyruvate-lyase (carboxylating) (MNXR56370_i), EC 2.2.1.6
   pyruvate + 2-Hydroxyethyl-ThPP <=> H(+) + 2-acetyllactate + Thiamine diphosphate  (intracellular)
   Genes: SRU_2145 or SRU_2146

2. MNXR63289_i
   H(+) + 2-acetyllactate + an oxidized electron acceptor <=> CO(2) + butane-2,3-dione + AH2  (intracellular)

3. succinate:acceptor oxidoreductase (MNXR56677_i), EC 1.3.99.1
   AH2 + fumarate(2-) <=> succinate(2-) + an oxidized electron acceptor  (intracellular)
   Genes: SRU_0484 or SRU_0485 or SRU_0486 or SRU_0487 or SRU_2444 or MetaCyc_GCIK_3090_MONOMER or MetaCyc_GCIK_3091_MONOMER

4. NADH:acceptor oxidoreductase (MNXR56309_i), EC 1.6.99.3, 1.6.99.5
   H(+) + NADH(2-) + an oxidized electron acceptor <=> AH2 + NAD(+)  (intracellular)
   Genes: MetaCyc_GCIK_2763_MONOMER or MetaCyc_GCIK_2764_MONOMER or MetaCyc_GCIK_2768_MONOMER or MetaCyc_GCIK_1518_MONOMER or MetaCyc_GCIK_2737_MONOMER

5. MNXR62055_i, EC 1.14.-.-
   H2O + 3-demethylubiquinol-8 + an oxidized electron acceptor <=> 5-methoxy-2-methyl-3-octaprenylhydroquinone + AH2 + dioxygen  (intracellular)

6. MNXR36762_i, EC 2.1.1.201
   H(+) + 5-methoxy-2-methyl-3-octaprenylhydroquinone + S-adenosyl-L-homocysteine <=> S-adenosyl-L-methionine + 6-methoxy-2-octaprenylhydroquinone  (intracellular)

7. MNXR36761_i, EC 1.14.13.-
   H2O + NADP(+) + 6-methoxy-2-octaprenylhydroquinone <=> H(+) + 2-methoxy-6-(all-trans-octaprenyl)phenol + dioxygen + NADPH  (intracellular)

8. MNXR20684_i
   H(+) + 2 H2O + hydrogen peroxide + quinolinate(2-) + phosphate <=> dioxygen + L-aspartate(1-) + glycerone phosphate  (intracellular)
   Genes: MetaCyc_GCIK_2726_MONOMER

9. MNXR55084_i, EC 1.4.3.-, 1.4.3.16
   H(+) + succinate(2-) + Iminoaspartate <=> L-aspartate(1-) + fumarate(2-)  (intracellular)
   Genes: MetaCyc_GCIK_2727_MONOMER

10. MNXR20784_i, EC 6.3.4.5
   H(+) + canavaninosuccinate + diphosphate(3-) + AMP <=> O-ureidohomoserine + ATP + L-aspartate(1-)  (intracellular)
   Genes: MetaCyc_GCIK_2088_MONOMER

11. MNXR23556_i, EC 2.1.3.-
   carbamoyl phosphate(2-) + L-canaline <=> O-ureidohomoserine + phosphate  (intracellular)
   Genes: MetaCyc_GCIK_2087_MONOMER

12. MNXR22505_i, EC 4.3.2.1
   L-canavanine + fumarate(2-) <=> canavaninosuccinate  (intracellular)
   Genes: MetaCyc_GCIK_2089_MONOMER

13. MNXR64189_i, EC 1.3.5.1
   succinate(2-) + L-glutamine residue <=> an ubiquinol + fumarate(2-)  (intracellular)
   Genes: MetaCyc_GCIK_3089_MONOMER or MetaCyc_GCIK_3092_MONOMER

14. MNXR21696_i, EC 2.1.1.64
   H(+) + an ubiquinol + S-adenosyl-L-homocysteine <=> S-adenosyl-L-methionine + a demethylated ubiquinol  (intracellular)
   Genes: MetaCyc_GCIK_3231_MONOMER or MetaCyc_GCIK_3232_MONOMER or MetaCyc_GCIK_3233_MONOMER

15. MNXR1632_i, EC 2.1.1.64
   H(+) + S-adenosyl-L-homocysteine + ubiquinol-8 <=> S-adenosyl-L-methionine + 3-demethylubiquinol-8  (intracellular)
   Genes: MetaCyc_GCIK_3231_MONOMER or MetaCyc_GCIK_3232_MONOMER or MetaCyc_GCIK_3233_MONOMER

16. R02961 (MNXR19359_i), EC 2.1.1.72
   H(+) + DNA-6-Methyl-Amino-Purines + S-adenosyl-L-homocysteine <=> DNA-Adenines + S-adenosyl-L-methionine  (intracellular)
   Genes: MetaCyc_GCIK_3435_MONOMER or MetaCyc_GCIK_3436_MONOMER

17. MNXR23718_i, EC 2.1.1.64
   H(+) + ubiquinol-7 + S-adenosyl-L-homocysteine <=> S-adenosyl-L-methionine + 3-demethylubiquinol-7  (intracellular)
   Genes: MetaCyc_GCIK_3231_MONOMER or MetaCyc_GCIK_3232_MONOMER or MetaCyc_GCIK_3233_MONOMER

18. MNXR13760_i, EC 2.1.1.64
   H(+) + S-adenosyl-L-homocysteine + ubiquinol-6 <=> S-adenosyl-L-methionine + 3-demethylubiquinol-6  (intracellular)
   Genes: MetaCyc_GCIK_3231_MONOMER or MetaCyc_GCIK_3232_MONOMER or MetaCyc_GCIK_3233_MONOMER

19. MNXR35271_i, EC 2.1.1.64
   H(+) + S-adenosyl-L-homocysteine + ubiquinol-9 <=> S-adenosyl-L-methionine + 3-demethylubiquinol-9  (intracellular)
   Genes: MetaCyc_GCIK_3231_MONOMER or MetaCyc_GCIK_3232_MONOMER or MetaCyc_GCIK_3233_MONOMER

20. S-adenosyl-L-methionine:tRNA 5-methylaminomethyl-2-thiouridine methyltransferase (MNXR59168_i), EC 2.1.1.61
   H(+) + S-adenosyl-L-homocysteine + tRNA containing 5-methylaminomethyl-2-thiouridylate <=> S-adenosyl-L-methionine + a tRNA containing 5-aminomethyl-2-thiouridine  (intracellular)
   Genes: MetaCyc_GCIK_3199_MONOMER

21. 2.1.1.61-RXN (_2.1.1.61-RXN)
   polynucleotide + S-adenosyl-L-methionine <=> S-adenosyl-L-homocysteine + tRNA containing 5-methylaminomethyl-2-thiouridylate  (intracellular)
   Genes: MetaCyc_GCIK_3199_MONOMER

22. TRNA-GUANINE-N1--METHYLTRANSFERASE-RXN
   polynucleotide + S-adenosyl-L-methionine <=> S-adenosyl-L-homocysteine + tRNA containing N1-methylguanine:  (intracellular)
   Genes: MetaCyc_GCIK_3197_MONOMER

23. MNXR23725_i, EC 2.1.1.64
   H(+) + S-adenosyl-L-homocysteine + ubiquinol-10 <=> S-adenosyl-L-methionine + 3-demethylubiquinol-10  (intracellular)

24. MNXR24120_i, EC 2.4.99.17
   2 H(+) + an epoxyqueuosine34 in tRNA + adenine + L-methionine zwitterion <=> a 7-aminomethyl-7-deazaguanosine34 in tRNA + S-adenosyl-L-methionine  (intracellular)
   Genes: MetaCyc_GCIK_2941_MONOMER

25. MNXR63854_i, EC 2.4.2.29
   7-ammoniomethyl-7-deazaguanine + a guanine34 in tRNA <=> a 7-aminomethyl-7-deazaguanosine34 in tRNA + guanine  (intracellular)

26. MNXR24172_i, EC 3.2.2.1
   H2O + guanosine <=> aldehydo-D-ribose + guanine  (intracellular)

27. MNXR6175_i, EC 3.2.2.3
   H2O + uridine <=> uracil + aldehydo-D-ribose  (intracellular)

28. MNXR19361_i, EC 2.1.1.77
   H(+) + S-adenosyl-L-homocysteine + a protein L-β-isoaspartate α-methyl ester <=> S-adenosyl-L-methionine + a [protein]-L-β-isoaspartate  (intracellular)
   Genes: MetaCyc_GCIK_2856_MONOMER or MetaCyc_GCIK_2804_MONOMER

29. MNXR49698_i, EC 2.1.1.-
   S-adenosyl-L-homocysteine + a methylated methyl acceptor <=> S-adenosyl-L-methionine + a demethylated methyl acceptor  (intracellular)

30. S-adenosyl-L-methionine:fluoride adenosyltransferase (MNXR8095_i), EC 2.5.1.63
   5'-deoxy-5'-fluoroadenosine + L-methionine zwitterion <=> S-adenosyl-L-methionine + fluoride  (intracellular)

31. MNXR57578_i, EC 4.1.99.19
   2 H(+) + 2-iminoacetate + 5'-deoxyadenosine + L-methionine zwitterion + 4-methylphenol + an oxidized electron acceptor <=> S-adenosyl-L-methionine + AH2 + L-tyrosine zwitterion  (intracellular)

32. MNXR62460_i, EC 1.1.1.-
   AH2 + 3-sulfonatopyruvate(2-) <=> 3-sulfonatolactate(2-) + an oxidized electron acceptor  (intracellular)

33. MNXR62512_i
   lycopene + an oxidized electron acceptor <=> AH2 + all-trans-3,4-didehydrolycopene  (intracellular)
   Genes: MetaCyc_GCIK_2210_MONOMER or MetaCyc_GCIK_2212_MONOMER or MetaCyc_GCIK_2213_MONOMER

34. 1.14.99.30-RXN (_1.14.99.30-RXN)
   neurosporene + dioxygen + AH2 <=> lycopene + 2 H2O + an oxidized electron acceptor  (intracellular)
   Genes: MetaCyc_GCIK_2212_MONOMER

35. MNXR63433_i, EC 1.3.99.-
   AH2 + neurosporene <=> all-trans-zeta-carotene + an oxidized electron acceptor  (intracellular)

36. MNXR62402_i, EC 1.17.4.-
   CDP + AH2 <=> H2O + dCDP + an oxidized electron acceptor  (intracellular)
   Genes: MetaCyc_GCIK_2754_MONOMER or MetaCyc_GCIK_2755_MONOMER or MetaCyc_GCIK_2756_MONOMER

37. MNXR63851_i, EC 1.17.4.-
   H2O + 2'-deoxyribonucleoside diphosphate + an oxidized electron acceptor <=> AH2 + ribonucleoside diphosphate  (intracellular)
   Genes: MetaCyc_GCIK_2754_MONOMER or MetaCyc_GCIK_2755_MONOMER or MetaCyc_GCIK_2756_MONOMER

38. ATP:nucleoside-diphosphate phosphotransferase (MNXR8314_i), EC 2.7.4.6
   H(+) + ATP + ribonucleoside diphosphate <=> ribonucleoside triphosphate + ADP  (intracellular)
   Genes: MetaCyc_GCIK_2738_MONOMER

39. NTP:deoxycitidine 5'-phosphotransferase (MNXR8280_i), EC 2.7.1.74
   2 H(+) + dCMP(2-) + ribonucleoside diphosphate <=> ribonucleoside triphosphate + 2'-deoxycytidine  (intracellular)
   Genes: MetaCyc_GCIK_2253_MONOMER

40. MNXR14612_i, EC 2.7.7.48, 2.7.7.6
   diphosphate(3-) + RNA <=> RNA + ribonucleoside triphosphate  (intracellular)
   Genes: MetaCyc_GCIK_3045_MONOMER or MetaCyc_GCIK_3046_MONOMER or MetaCyc_GCIK_3047_MONOMER

41. MNXR17217_i, EC 2.7.7.56, 2.7.7.8
   RNA + ribonucleoside diphosphate <=> RNA + phosphate  (intracellular)
   Genes: MetaCyc_GCIK_2859_MONOMER

42. 2'-Deoxyribonucleoside diphosphate:oxidized-thioredoxin 2'-oxidoreductase (MNXR7457_i), EC 1.17.4.1
   thioredoxin + ribonucleoside diphosphate <=> thioredoxin disulfide + H2O + 2'-deoxyribonucleoside diphosphate  (intracellular)
   Genes: MetaCyc_GCIK_2754_MONOMER or MetaCyc_GCIK_2755_MONOMER or MetaCyc_GCIK_2756_MONOMER

43. O3-acetyl-L-serine:thiosulfate 2-amino-2-carboxyethyltransferase (reducing, L-cysteine-forming) (MNXR15807_i), EC 2.5.1.47, 2.5.1.49, 4.2.99.8
   H(+) + thioredoxin + trioxidosulfanidosulfate(1-) + O-acetyl-L-serine zwitterion <=> thioredoxin disulfide + acetate + L-cysteine zwitterion + HSO(3)(-)  (intracellular)
   Genes: SRU_2039 or SRU_2787 or SRU_0479

44. citrate oxaloacetate-lyase (forming acetate from the pro-S carboxymethyl group of citrate) (MNXR1171_i), EC 4.1.3.6
   citrate <=> acetate + oxaloacetate  (intracellular)
   Genes: SRU_0488

45. MNXR20754_i, EC 4.99.1.2
   H(+) + phenylmercury acetate <=> Hg(2+) + benzene + acetate  (intracellular)

46. O-acetyl-L-homoserine:methanethiol 3-amino-3-carboxypropyltransferase (MNXR585_i), EC 2.5.1.49, 4.2.99.10
   H(+) + acetate + L-methionine zwitterion <=> methanethiol + O-acetyl-L-homoserine zwitterion  (intracellular)
   Genes: MetaCyc_GCIK_2653_MONOMER

47. Hg:NADP+ oxidoreductase (MNXR7463_i), EC 1.16.1.1
   H(+) + mercury(0) + NADP(+) <=> Hg(2+) + NADPH  (intracellular)
   Genes: MetaCyc_GCIK_2650_MONOMER or MetaCyc_GCIK_2651_MONOMER

48. MAL-DEH-GLYOX-RXN
   (S)-malate + NAD(+) <=> H(+) + oxaloacetate + NADH(2-)  (intracellular)
   Genes: MetaCyc_GCIK_2638_MONOMER

49. 2-Propyn-1-al:NAD+ oxidoreductase (MNXR15207_i), EC 1.2.1.3
   H2O + prop-2-ynal + NAD(+) <=> 2 H(+) + NADH(2-) + propynoate  (intracellular)
   Genes: SRU_1228 or SRU_1456 or SRU_1782

50. pyruvate:NAD+ 2-oxidoreductase (CoA-acetylating) (MNXR4132_i), EC 1.2.1.-, 1.2.1.51, 1.2.4.1, 1.8.1.4, 2.3.1.12
   CoA + pyruvate + NAD(+) <=> NADH(2-) + CO(2) + acetyl-CoA(4-)  (intracellular)
   Genes: SRU_1603 or SRU_1969 or SRU_1970 or SRU_1971 or MetaCyc_GCIK_2806_MONOMER

51. Acetyl-CoA:carbon-dioxide ligase (ADP-forming) (MNXR48676_i), EC 6.4.1.2
   acetyl-CoA(4-) + Carboxybiotin-carboxyl-carrier protein <=> malonyl-CoA(5-) + Holo-[carboxylase]  (intracellular)
   Genes: SRU_0936 or SRU_0937 or SRU_1155 or SRU_2348

52. biotin-carboxyl-carrier-protein:carbon-dioxide ligase (ADP-forming) (MNXR48675_i), EC 6.3.4.14
   ATP + bicarbonate + Holo-[carboxylase] <=> Carboxybiotin-carboxyl-carrier protein + ADP + phosphate  (intracellular)
   Genes: SRU_0937 or SRU_0936 or SRU_1155 or SRU_2348

53. MNXR55828_i, EC 2.3.1.12
   (R)-dihydrolipoamide + acetyl-CoA(4-) <=> CoA + S-acetyldihydrolipoamide  (intracellular)
   Genes: MetaCyc_GCIK_2808_MONOMER

54. PYRUVATEDECARB-RXN
   H(+) + pyruvate + lipoamide <=> S-acetyldihydrolipoamide + CO(2)  (intracellular)
   Genes: MetaCyc_GCIK_2030_MONOMER or MetaCyc_GCIK_2806_MONOMER or MetaCyc_GCIK_2807_MONOMER

55. 3-methyl-2-oxobutanoate:[dihydrolipoyllysine-residue (2-methylpropanoyl)transferase] lipoyllysine 2-oxidoreductase (decarboxylating, acceptor-2-methylpropanoylating) (MNXR48459_i), EC 1.2.4.4
   H(+) + 3-methyl-2-oxobutanoate + Enzyme N6-(lipoyl)lysine <=> CO(2) + [Dihydrolipoyllysine-residue (2-methylpropanoyl)transferase] S-(2-methylpropanoyl)dihydrolipoyllysine  (intracellular)
   Genes: SRU_0576 or SRU_1966

56. (S)-3-Methyl-2-oxopentanoate:[dihydrolipoyllysine-residue (2-methylpropanoyl)transferase] lipoyllysine 2-oxidoreductase (decarboxylating, acceptor-2-methylpropanoylating) (MNXR48658_i), EC 1.2.4.4
   H(+) + (S)-3-methyl-2-oxovalerate + Enzyme N6-(lipoyl)lysine <=> CO(2) + [Dihydrolipoyllysine-residue (2-methylpropanoyl)transferase] S-(2-methylbutanoyl)dihydrolipoyllysine  (intracellular)
   Genes: SRU_0576 or SRU_1966

57. 4-methyl-2-oxopentanoate:[dihydrolipoyllysine-residue (2-methylpropanoyl)transferase] lipoyllysine 2-oxidoreductase (decarboxylating, acceptor-2-methylpropanoylating) (MNXR48460_i), EC 1.2.4.4
   H(+) + 4-methyl-2-oxopentanoate + Enzyme N6-(lipoyl)lysine <=> CO(2) + [Dihydrolipoyllysine-residue (2-methylpropanoyl)transferase] S-(3-methylbutanoyl)dihydrolipoyllysine  (intracellular)
   Genes: SRU_0576 or SRU_1966

58. 2-Oxoglutarate dehydrogenase complex (MNXR595_i), EC 1.2.1.52, 1.2.4.2, 1.8.1.4, 2.3.1.61
   CoA + 2-oxoglutarate + NAD(+) <=> NADH(2-) + CO(2) + succinyl-CoA(5-)  (intracellular)
   Genes: SRU_0423 or SRU_0424 or SRU_0811 or SRU_1173 or SRU_1603

59. 2-oxoglutarate:[dihydrolipoyllysine-residue succinyltransferase]-lipoyllysine 2-oxidoreductase (decarboxylating, acceptor-succinylating) (MNXR48458_i), EC 1.2.4.2
   2 H(+) + 2-oxoglutarate + Enzyme N6-(lipoyl)lysine <=> CO(2) + [Dihydrolipoyllysine-residue succinyltransferase] S-succinyldihydrolipoyllysine  (intracellular)
   Genes: SRU_0423 or SRU_0424 or SRU_0811 or SRU_1173 or SRU_1603

60. RXN-13158.c (MNXR5662_i), EC 1.1.1.85
   NAD(+) + (2R,3S)-3-isopropylmalate(2-) <=> NADH(2-) + CO(2) + 4-methyl-2-oxopentanoate  (intracellular)
   Genes: SRU_2148

61. MNXR61998_i, EC 1.2.4.4
   H(+) + 4-methyl-2-oxopentanoate + an [apo BCAA dehydrogenase E2 protein] N6-lipoyl-L-lysine <=> a [apo BCAA dehydrogenase E2 protein] N6-S-[3-methylbutanoyl]dihydrolipoyl-L-lysine + CO(2)  (intracellular)
   Genes: MetaCyc_GCIK_2138_MONOMER

62. MNXR23555_i
   H(+) + H2O + dioxygen + L-phenylalanine <=> CO(2) + NH4(+) + hydrogen peroxide + phenylacetaldehyde  (intracellular)

63. MNXR3068_i, EC 1.1.1.286, 1.1.1.41
   D-threo-isocitrate(3-) + NAD(+) <=> NADH(2-) + CO(2) + 2-oxoglutarate  (intracellular)
   Genes: MetaCyc_GCIK_2542_MONOMER or MetaCyc_GCIK_2541_MONOMER

64. L-Lysine:2-oxoglutarate 6-aminotransferase (MNXR33709_i), EC 2.6.1.36
   2-oxoglutarate + L-lysinium(1+) <=> allysine zwitterion + L-glutamate  (intracellular)
   Genes: SRU_0799

65. MNXR37834_i
   H2O + GDP-4-dehydro-6-deoxy-alpha-D-mannose(2-) + L-glutamate <=> 2 H(+) + GDP-D-perosamine + 2-oxoglutarate  (intracellular)
   Genes: MetaCyc_GCIK_3278_MONOMER

66. RXN-7712
   2-oxoglutarate + CO(2) + NADPH <=> D-threo-isocitrate(3-) + NADP(+)  (intracellular)
   Genes: MetaCyc_GCIK_2542_MONOMER

67. MNXR5632_i, EC 1.1.1.-, 1.1.1.42
   H(+) + oxalatosuccinate(3-) + NADPH <=> D-threo-isocitrate(3-) + NADP(+)  (intracellular)
   Genes: MetaCyc_GCIK_2542_MONOMER

68. MNXR444_i, EC 4.2.1.3
   H2O + cis-aconitate(3-) <=> D-threo-isocitrate(3-)  (intracellular)
   Genes: MetaCyc_GCIK_2029_MONOMER or MetaCyc_GCIK_2191_MONOMER

69. MNXR5767_i, EC 1.1.1.-, 1.1.1.41
   H(+) + NADH(2-) + oxalatosuccinate(3-) <=> D-threo-isocitrate(3-) + NAD(+)  (intracellular)
   Genes: MetaCyc_GCIK_2542_MONOMER

70. MNXR3069_i, EC 1.1.1.42
   D-threo-isocitrate(3-) + NADP(+) <=> CO(2) + 2-oxoglutarate + NADPH  (intracellular)
   Genes: MetaCyc_GCIK_2542_MONOMER

71. MNXR61625_i
   CoA + 2-oxoglutarate + NAD(+) <=> NADH(2-) + CO(2) + succinyl-CoA  (intracellular)
   Genes: MetaCyc_GCIK_2782_MONOMER

72. MNXR62033_i, EC 5.4.99.2
   (R)-methylmalonyl-CoA <=> succinyl-CoA  (intracellular)
   Genes: MetaCyc_GCIK_2133_MONOMER or MetaCyc_GCIK_2717_MONOMER or MetaCyc_GCIK_2718_MONOMER

73. MNXR64187_i, EC 6.2.1.5
   ADP + phosphate + succinyl-CoA <=> CoA + succinate(2-) + ATP  (intracellular)
   Genes: MetaCyc_GCIK_3135_MONOMER or MetaCyc_GCIK_3136_MONOMER

74. R02508 (MNXR15065_i), EC 2.5.1.48
   H(+) + succinate(2-) + cystathionine <=> L-cysteine zwitterion + O-succinyl-L-homoserinate(1-)  (intracellular)
   Genes: SRU_1161

75. MNXR24160_i, EC 2.8.1.7
   L-cysteine zwitterion + an L-cysteine desulfurase <=> L-alanine zwitterion + an [L-cysteine desulfurase]-S-sulfanyl-L-cysteine  (intracellular)
   Genes: MetaCyc_GCIK_2562_MONOMER or MetaCyc_GCIK_3143_MONOMER or MetaCyc_GCIK_3144_MONOMER or MetaCyc_GCIK_3141_MONOMER

76. RXN-11362
   a carboxy-adenylated small subunit of molybdopterin synthase + an [L-cysteine desulfurase]-S-sulfanyl-L-cysteine <=> a thiocarboxylated small subunit of molybdopterin synthase + an L-cysteine desulfurase + AMP  (intracellular)

77. MNXR63500_i, EC 2.8.1.12
   2 a small subunit of molybdopterin synthase + molybdopterin(3-) <=> 2 a thiocarboxylated small subunit of molybdopterin synthase + precursor Z + H2O  (intracellular)

78. MNXR9544_i, EC 4.1.99.18
   diphosphate(3-) + precursor Z <=> GTP  (intracellular)
   Genes: MetaCyc_GCIK_2680_MONOMER

79. MNXR37414_i, EC 2.3.1.47
   H(+) + a pimelyl-[acp] + L-alanine zwitterion <=> 8-amino-7-oxononanoic acid zwitterion + CO(2) + holo-[acyl-carrier protein]  (intracellular)
   Genes: MetaCyc_GCIK_2135_MONOMER

80. MNXR37480_i
   a DsrEFH complex + a perthiol <=> [DsrEFH complex] persulfide + holo-[acyl-carrier protein]  (intracellular)

81. MNXR21810_i
   a DsrEFH complex + [DsrC] persulfide <=> [DsrEFH complex] persulfide + a DsrC sulfur carrier protein  (intracellular)

82. MNXR37468_i
   CoA + CO(2) + holo-[acyl-carrier protein] + 2-heptyl-4-quinolone <=> anthraniloyl-CoA(4-) + a 3-oxo-decanoyl-[acp]  (intracellular)

83. MNXR23871_i, EC 1.1.1.100
   H(+) + NADPH + a 3-oxo-decanoyl-[acp] <=> NADP(+) + an (R)-3-hydroxydecanoyl-[acp]  (intracellular)

84. FABAUNSATDEHYDR-RXN
   an (R)-3-hydroxydecanoyl-[acp] <=> a trans-Δ2-decenoyl-[acp] + H2O  (intracellular)

85. MNXR20037_i, EC 5.3.3.14
   a cis-Δ3-decenoyl-[acp] <=> a trans-Δ2-decenoyl-[acp]  (intracellular)

86. MNXR23951_i, EC 1.3.1.9
   H(+) + NADH(2-) + a trans-Δ2-decenoyl-[acp] <=> a decanoyl-[acp] + NAD(+)  (intracellular)
   Genes: MetaCyc_GCIK_2315_MONOMER

87. MNXR63795_i, EC 2.3.1.41
   H(+) + a decanoyl-[acp] + malonyl-CoA <=> CoA + CO(2) + a 3-oxo-dodecanoyl-[acp]  (intracellular)
   Genes: MetaCyc_GCIK_2317_MONOMER or MetaCyc_GCIK_2318_MONOMER or MetaCyc_GCIK_2324_MONOMER

88. MNXR23874_i, EC 1.1.1.100
   H(+) + NADPH + a 3-oxo-dodecanoyl-[acp] <=> a (R)-3-hydroxydodecanoyl-[acp] + NADP(+)  (intracellular)

89. MNXR23875_i, EC 4.2.1.59
   H2O + a trans dodec-2-enoyl-[acp] <=> a (R)-3-hydroxydodecanoyl-[acp]  (intracellular)

90. MNXR3146_i, EC 1.1.1.86
   H(+) + (S)-2-hydroxy-2-ethyl-3-oxobutanoate + NADPH <=> (2R,3R)-2,3-dihydroxy-3-methylpentanoate + NADP(+)  (intracellular)
   Genes: MetaCyc_GCIK_2550_MONOMER

91. NADPH2:quinone oxidoreductase (MNXR35716_i), EC 1.6.5.5
   a quinone + NADPH <=> NADP(+) + semiquinone  (intracellular)
   Genes: MetaCyc_GCIK_2940_MONOMER

92. MNXR63284_i, EC 1.1.1.36
   H(+) + NADPH + acetoacetyl-CoA <=> (R)-3-hydroxybutanoyl-CoA(4-) + NADP(+)  (intracellular)
   Genes: MetaCyc_GCIK_2319_MONOMER

93. R9-RXN
   (R)-3-hydroxybutanoyl-CoA(4-) <=> crotonoyl-CoA(4-) + H2O  (intracellular)
   Genes: MetaCyc_GCIK_2326_MONOMER or MetaCyc_GCIK_2330_MONOMER

94. MNXR20414_i, EC 1.3.8.6
   CO(2) + crotonoyl-CoA(4-) + a reduced electron-transfer flavoprotein <=> an oxidized electron-transfer flavoprotein + glutaryl-CoA(5-)  (intracellular)
   Genes: MetaCyc_GCIK_2417_MONOMER

95. MNXR20413_i, EC 1.3.8.-
   an oxidized electron-transfer flavoprotein + glutaryl-CoA(5-) <=> a reduced electron-transfer flavoprotein + trans-glutaconyl-CoA  (intracellular)
   Genes: MetaCyc_GCIK_2417_MONOMER

96. MNXR24757_i, EC 1.5.8.3
   H2O + an oxidized electron-transfer flavoprotein + sarcosine <=> a reduced electron-transfer flavoprotein + glycine + formaldehyde  (intracellular)

97. MNXR62459_i, EC 1.3.8.7
   an oxidized electron-transfer flavoprotein + a medium-chain 2,3,4-saturated fatty acyl CoA <=> a reduced electron-transfer flavoprotein + a medium-chain trans-2,3-dehydroacyl-CoA  (intracellular)
   Genes: MetaCyc_GCIK_2672_MONOMER

98. MNXR61857_i, EC 1.3.8.-
   an oxidized electron-transfer flavoprotein + a 2,3,4-saturated fatty acyl CoA <=> a reduced electron-transfer flavoprotein + a trans-2-enoyl-CoA  (intracellular)
   Genes: MetaCyc_GCIK_2329_MONOMER or MetaCyc_GCIK_2672_MONOMER

99. MNXR20180_i, EC 1.3.8.1
   crotonoyl-CoA(4-) + a reduced electron-transfer flavoprotein <=> an oxidized electron-transfer flavoprotein + butanoyl-CoA  (intracellular)

100. MNXR61623_i, EC 2.8.3.9
   acetoacetate + butanoyl-CoA <=> butyrate + acetoacetyl-CoA  (intracellular)

101. MNXR62429_i, EC 1.1.1.35
   H(+) + NADH(2-) + acetoacetyl-CoA <=> (S)-3-hydroxybutanoyl-CoA(4-) + NAD(+)  (intracellular)

102. MNXR61626_i, EC 1.1.1.157
   H(+) + NADPH + acetoacetyl-CoA <=> (S)-3-hydroxybutanoyl-CoA(4-) + NADP(+)  (intracellular)
   Genes: MetaCyc_GCIK_2671_MONOMER

103. R08208 (MNXR4894_i), EC 1.1.1.153, 1.1.1.325
   5,6,7,8-tetrahydrobiopterin + 2 NADP(+) <=> 2 H(+) + 6-pyruvoyl-5,6,7,8-tetrahydropterin + 2 NADPH  (intracellular)

104. RXN0-300
   D-glycerate + NADP(+) <=> H(+) + 3-hydroxypyruvate + NADPH  (intracellular)
   Genes: MetaCyc_GCIK_3218_MONOMER

105. MNXR37828_i, EC 1.14.13.-
   3 H(+) + NADP(+) + divinyl protochlorophyllide a <=> NADPH + 131-oxo-magnesium-protoporphyrin IX 13-monomethyl ester  (intracellular)

106. MNXR37827_i, EC 1.14.13.-
   3 H(+) + NADP(+) + 131-oxo-magnesium-protoporphyrin IX 13-monomethyl ester <=> NADPH + 131-hydroxy-magnesium-protoporphyrin IX 13-monomethyl ester  (intracellular)

107. MNXR52397_i, EC 1.14.13.-
   H2O + NADPH + magnesium-protoporphyrin IX 13-monomethyl ester <=> 3 H(+) + NADP(+) + 131-hydroxy-magnesium-protoporphyrin IX 13-monomethyl ester  (intracellular)

108. MNXR22677_i
   H(+) + N-acetyl-L-2-aminoadipate 6-phosphate + NADPH <=> N-acetyl-L-2-aminoadipate semialdehyde + NADP(+) + phosphate  (intracellular)
   Genes: MetaCyc_GCIK_2079_MONOMER

109. protein-dithiol:NADP+ oxidoreductase (MNXR7442_i), EC 1.8.1.8
   H(+) + [protein]-disulfide + NADPH <=> [protein]-dithiol + NADP(+)  (intracellular)
   Genes: MetaCyc_GCIK_2296_MONOMER or MetaCyc_GCIK_2297_MONOMER

110. Alditol:NADP+ 1-oxidoreductase (MNXR59407_i), EC 1.1.1.21
   H(+) + NADPH + an aldose <=> NADP(+) + polyol  (intracellular)
   Genes: MetaCyc_GCIK_1135_MONOMER

111. RXN-12331
   3-ammoniopropanal + NADP(+) + H2O <=> beta-alanine zwitterion + NADPH  (intracellular)
   Genes: MetaCyc_GCIK_1112_MONOMER or MetaCyc_GCIK_2056_MONOMER

112. MNXR63293_i, EC 1.2.1.-
   H2O + 3-ammoniopropanal + NADP(+) <=> 2 H(+) + beta-alanine zwitterion + NADPH  (intracellular)
   Genes: MetaCyc_GCIK_1112_MONOMER or MetaCyc_GCIK_2056_MONOMER

113. MNXR2525_i, EC 1.1.1.21
   H(+) + beta-D-galactose + NADPH <=> galactitol + NADP(+)  (intracellular)
   Genes: MetaCyc_GCIK_1135_MONOMER

114. MNXR23894_i
   H(+) + a cis-vaccen-2-enoyl-[acp] + NADPH <=> a cis-vaccenoyl-[acp] + NADP(+)  (intracellular)

115. MNXR37890_i, EC 3.1.2.14
   H(+) + cis-vaccenate + holo-[acyl-carrier protein] <=> a cis-vaccenoyl-[acp] + H2O  (intracellular)

116. MNXR64079_i, EC 1.1.1.100
   H(+) + a cis,cis-delta17,29-3-oxo-C48:2-[acp] + NADPH <=> a cis,cis-delta17,29-3-hydroxyC48:2-[acp] + NADP(+)  (intracellular)
   Genes: MetaCyc_GCIK_2319_MONOMER or MetaCyc_GCIK_2320_MONOMER or MetaCyc_GCIK_2321_MONOMER or MetaCyc_GCIK_2322_MONOMER or MetaCyc_GCIK_2323_MONOMER

117. MNXR64056_i, EC 1.1.1.100
   H(+) + a cis,cis-delta7,25-3-oxo-C44:2-[acp] + NADPH <=> a cis,cis-delta7,25-3-hydroxyC44:2-[acp] + NADP(+)  (intracellular)
   Genes: MetaCyc_GCIK_2319_MONOMER or MetaCyc_GCIK_2320_MONOMER or MetaCyc_GCIK_2321_MONOMER or MetaCyc_GCIK_2322_MONOMER or MetaCyc_GCIK_2323_MONOMER

118. MNXR24132_i, EC 1.3.1.10
   H(+) + a trans-Δ3-cis-Δ5-dodecenoyl-[acp] + NADPH <=> a cis-Δ5-dodecenoyl-[acp] + NADP(+)  (intracellular)

119. MNXR37315_i, EC 2.3.1.41
   a 3-oxo-cis-Δ7-tetradecenoyl-[acp] + CO(2) + holo-[acyl-carrier protein] <=> a cis-Δ5-dodecenoyl-[acp] + a malonyl-[acp]  (intracellular)
   Genes: MetaCyc_GCIK_2317_MONOMER or MetaCyc_GCIK_2318_MONOMER or MetaCyc_GCIK_2324_MONOMER

120. MNXR64047_i, EC 2.3.1.41
   a cis-delta13-C32:1-[acp] + a malonyl-[acp] <=> a cis-delta15-3-oxo-C34:1-[acp] + CO(2) + holo-[acyl-carrier protein]  (intracellular)
   Genes: MetaCyc_GCIK_2317_MONOMER or MetaCyc_GCIK_2318_MONOMER or MetaCyc_GCIK_2324_MONOMER

121. MNXR64051_i, EC 1.1.1.100
   H(+) + a cis-delta15-3-oxo-C34:1-[acp] + NADPH <=> a cis-delta15-3-hydroxyC34:1-[acp] + NADP(+)  (intracellular)
   Genes: MetaCyc_GCIK_2319_MONOMER or MetaCyc_GCIK_2320_MONOMER or MetaCyc_GCIK_2321_MONOMER or MetaCyc_GCIK_2322_MONOMER or MetaCyc_GCIK_2323_MONOMER

122. MNXR20969_i, EC 1.1.1.100
   H(+) + a 3-oxo-cis-Δ9-hexadecenoyl-[acp] + NADPH <=> a 3R-hydroxy cis Δ9-hexadecenoyl-[acp] + NADP(+)  (intracellular)
   Genes: MetaCyc_GCIK_2319_MONOMER or MetaCyc_GCIK_2320_MONOMER or MetaCyc_GCIK_2321_MONOMER or MetaCyc_GCIK_2322_MONOMER or MetaCyc_GCIK_2323_MONOMER

123. MNXR20970_i, EC 4.2.1.59
   a 3R-hydroxy cis Δ9-hexadecenoyl-[acp] <=> a trans-Δ3-cis-Δ9-hexadecenoyl-[acp] + H2O  (intracellular)

124. MNXR20971_i, EC 1.3.1.10
   H(+) + a trans-Δ3-cis-Δ9-hexadecenoyl-[acp] + NADPH <=> NADP(+) + a palmitoleoyl-[acp]  (intracellular)

125. MNXR36778_i, EC 2.3.1.179
   a 3-oxo-cis-vaccenoyl-[acp] + CO(2) + holo-[acyl-carrier protein] <=> a palmitoleoyl-[acp] + a malonyl-[acp]  (intracellular)

126. MNXR37888_i, EC 3.1.2.14
   H2O + a palmitoleoyl-[acp] <=> H(+) + holo-[acyl-carrier protein] + palmitoleate  (intracellular)

127. MNXR64034_i, EC 2.3.1.41
   a cis-delta11-C30:1-[acp] + a malonyl-[acp] <=> a cis-delta13-3-oxo-C32:1-[acp] + CO(2) + holo-[acyl-carrier protein]  (intracellular)
   Genes: MetaCyc_GCIK_2317_MONOMER or MetaCyc_GCIK_2318_MONOMER or MetaCyc_GCIK_2324_MONOMER

128. MNXR64039_i, EC 1.1.1.100
   H(+) + a cis-delta13-3-oxo-C32:1-[acp] + NADPH <=> a cis-delta13-3-hydroxyC32:1-[acp] + NADP(+)  (intracellular)
   Genes: MetaCyc_GCIK_2319_MONOMER or MetaCyc_GCIK_2320_MONOMER or MetaCyc_GCIK_2321_MONOMER or MetaCyc_GCIK_2322_MONOMER or MetaCyc_GCIK_2323_MONOMER

129. MNXR20331_i, EC 1.3.1.10
   H(+) + a trans-2-enoyl-[acyl-carrier protein] + NADPH <=> NADP(+) + a 2,3,4-saturated fatty acyl-[acp]  (intracellular)

130. MNXR63931_i, EC 2.3.1.51
   a 1,2-diacylglycerol-3-phosphate + holo-[acyl-carrier protein] <=> 1-acyl-sn-glycerol 3-phosphate + a 2,3,4-saturated fatty acyl-[acp]  (intracellular)
   Genes: MetaCyc_GCIK_2854_MONOMER

131. MNXR37894_i, EC 2.3.1.-
   1-acyl-sn-glycerol 3-phosphate + phosphate <=> acyl monophosphate + sn-glycerol 3-phosphate(2-)  (intracellular)

132. Acyl phosphate phosphohydrolase (MNXR6741_i), EC 3.6.1.7
   H(+) + fatty acid anion + phosphate <=> acyl monophosphate + H2O  (intracellular)
   Genes: MetaCyc_GCIK_3293_MONOMER

133. Glycerophosphodiester glycerophosphohydrolase (MNXR59196_i), EC 3.1.4.46
   H2O + glycerol 1-phosphodiester <=> H(+) + sn-glycerol 3-phosphate(2-) + a primary alcohol  (intracellular)
   Genes: MetaCyc_GCIK_2451_MONOMER or MetaCyc_GCIK_2452_MONOMER

134. MNXR61450_i, EC 1.11.1.15
   [protein]-disulfide + H2O + a primary alcohol <=> alkyl hydroperoxide + 2 peptidyl-cysteine  (intracellular)
   Genes: MetaCyc_GCIK_2126_MONOMER or MetaCyc_GCIK_3210_MONOMER or MetaCyc_GCIK_2790_MONOMER

135. MNXR63926_i, EC 1.11.1.15
   thioredoxin + alkyl hydroperoxide <=> thioredoxin disulfide + H2O + a primary alcohol  (intracellular)
   Genes: MetaCyc_GCIK_2790_MONOMER

136. phosphate-monoester phosphohydrolase (MNXR56440_i), EC 3.1.3.1, 3.1.3.2
   a primary alcohol + phosphate <=> phosphate monoester (0) + H2O  (intracellular)
   Genes: MetaCyc_GCIK_2072_MONOMER or MetaCyc_GCIK_3148_MONOMER or MetaCyc_GCIK_2836_MONOMER or MetaCyc_GCIK_2837_MONOMER or MetaCyc_GCIK_2839_MONOMER

137. MNXR64198_i
   thioredoxin <=> thioredoxin disulfide + 2 e(-)  (intracellular)

138. MNXR63944_i, EC 2.8.1.-
   H(+) + thioredoxin disulfide + HSO(3)(-) + hydrogen sulfide <=> thioredoxin + trioxidosulfanidosulfate(1-)  (intracellular)
   Genes: MetaCyc_GCIK_2230_MONOMER or MetaCyc_GCIK_3215_MONOMER

139. MNXR61474_i, EC 1.8.4.12
   thioredoxin + a protein-L-methionine-(R)-S-oxide <=> thioredoxin disulfide + H2O + L-methionine zwitterion  (intracellular)
   Genes: MetaCyc_GCIK_2706_MONOMER

140. MNXR57577_i, EC 4.1.99.17
   3 H(+) + 5'-deoxyadenosine + formate + L-methionine zwitterion + 4-amino-2-methyl-5-phosphonatomethylpyrimidine(2-) + carbon monoxide <=> S-adenosyl-L-methionine + 5-amino-1-(5-phosphonato-D-ribosyl)imidazol-3-ium  (intracellular)

141. MNXR49040_i, EC 2.8.1.6
   H(+) + biotin + 2 5'-deoxyadenosine + 2 L-methionine zwitterion + an unsulfurated sulfur acceptor <=> dethiobiotin(1-) + 2 S-adenosyl-L-methionine + S-sulfanyl-[acceptor]  (intracellular)
   Genes: MetaCyc_GCIK_2134_MONOMER

142. MNXR62389_i, EC 2.1.1.197
   S-adenosyl-L-homocysteine + malonyl-CoA methyl ester <=> S-adenosyl-L-methionine + malonyl-CoA  (intracellular)

143. MNXR62047_i, EC 2.3.1.74
   3 H(+) + 4-coumaroyl-CoA + 3 malonyl-CoA <=> 4 CoA + 2',4,4',6'-tetrahydroxychalcone + 3 CO(2)  (intracellular)
   Genes: MetaCyc_GCIK_2127_MONOMER

144. MNXR22552_i, EC 1.1.1.-
   NADH(2-) + CO(2) + D-ribulose 5-phosphate(2-) <=> 6-phosphonatooxy-D-gluconate + NAD(+)  (intracellular)
   Genes: MetaCyc_GCIK_2461_MONOMER

145. L-Histidinol:NAD+ oxidoreductase (MNXR2968_i), EC 1.1.1.23
   3 H(+) + 2 NADH(2-) + L-histidine zwitterion <=> L-histidinol(1+) + H2O + 2 NAD(+)  (intracellular)
   Genes: SRU_2127 or MetaCyc_GCIK_2509_MONOMER

146. MNXR21100_i, EC 1.1.1.1
   H(+) + NADH(2-) + 3-methoxy-4-hydroxyphenylglycolaldehyde <=> 3-methoxy-4-hydroxyphenylglycol + NAD(+)  (intracellular)
   Genes: MetaCyc_GCIK_2049_MONOMER or MetaCyc_GCIK_2050_MONOMER or MetaCyc_GCIK_3300_MONOMER

147. MNXR22914_i, EC 1.1.1.1
   H(+) + NADH(2-) + 3-methylthiopropanal <=> 3-methylthiopropanol + NAD(+)  (intracellular)
   Genes: MetaCyc_GCIK_2049_MONOMER or MetaCyc_GCIK_2050_MONOMER or MetaCyc_GCIK_3300_MONOMER

148. MNXR26379_i, EC 1.17.1.4
   2 H(+) + NADH(2-) + urate <=> 9H-xanthine + H2O + NAD(+)  (intracellular)

149. MNXR22693_i, EC 1.1.1.-
   H(+) + NADH(2-) + indole-3-glyoxal <=> indole-3-ketol + NAD(+)  (intracellular)
   Genes: MetaCyc_GCIK_2049_MONOMER or MetaCyc_GCIK_2050_MONOMER or MetaCyc_GCIK_3300_MONOMER